Cell wall biosynthesis in Sarcina nov ERR2221381
Subsystem of AGORA2 Sarcina nov ERR2221381, a genome-scale metabolic model of Sarcina nov ERR2221381, version 2.01. It holds 72 reactions and 28 genes.

reaction | equation | compartment | EC | gene rule | PMID
CDPGLYCGPT: CDP-glycerol polyglycerophosphate glycerophosphotransferase | N-Acetyl-beta-D-mannosaminyl-1,4-N-acetyl-D- glucosaminyldiphosphoundecaprenol + 45 CDPglycerol ⇌ 45 CMP + 45 proton + Prenol-45n teichoic acid | cytosol | - | - | -
ALAPGPL: D-alanine-polyphosphoribitol ligase | 45 D-alanine + 45 ATP + Prenol-45n teichoic acid → 45 AMP + 45 Water + 45 Diphosphate + Prenol-45n teichoic acid-alanine substituted | cytosol | - | ERR2221381.contigs.RAST.CDS.2372 and ERR2221381.contigs.RAST.CDS.2370 and ERR2221381.contigs.RAST.CDS.2369 and ERR2221381.contigs.RAST.CDS.2368 | -
TECAAE: Teichoic acid D-alanine substituted export | Peptidoglycan polymer (n-1 subunits) + Prenol-45n teichoic acid-alanine substituted ⇌ glycerol teichoic acid (n=45), linked, D-ala substituted + Undecaprenyl phosphate | cytosol | - | ERR2221381.contigs.RAST.CDS.2049 and ERR2221381.contigs.RAST.CDS.2048 | -
ACGAMT: UDP-N-acetylglucosamine:undecaprenylphosphate N-acetylglucosamine -1-phosphate transferase | UDP-N-acetyl-alpha-D-glucosamine(2-) + Undecaprenyl phosphate → UMP + Undecaprenyl diphospho N-acetyl-glucosamine | cytosol | 2.7.8.33 | ERR2221381.contigs.RAST.CDS.3668 | -
TECA4S: Minor teichoic acid synthesis (n=30) | Water + 30 UDP-N-acetyl-D-galactosamine(2-) + 30 UDPglucose ⇌ minor teichoic acid (acetylgalactosamine glucose phosphate, n=30) + 30 UDP + 30 UMP | cytosol | - | - | -
TEICH45: teichuronic acid n=45 unlinked GalNAc-GlcA repeated | 45 UDP-N-acetyl-D-galactosamine(2-) + 45 UDP-D-glucuronate ⇌ 45 proton + teichuronic acid (GlcA + GalNac, 45 repeating unit) + 45 UDP + 45 UMP | cytosol | - | unknown genes and (ERR2221381.contigs.RAST.CDS.85 or ERR2221381.contigs.RAST.CDS.1939) | -
PAPPT2: phospho-N-acetylmuramoyl-pentapeptide-transferase (gamma-glutamate) | UDP-N-acetylmuramoyl-L-alanyl-gamma-D-glutamyl-L-lysyl-D-alanyl-D-alanine + Undecaprenyl phosphate → Undecaprenyl-diphospho-N-acetylmuramoyl-L-alanyl-gamma-D-glutamyl-L-lysyl-D-alanyl-D-alanine + UMP | cytosol | 2.7.8.13 | ERR2221381.contigs.RAST.CDS.95 | -
UAGPT2: UDP-N-acetylglucosamine-N-acetylmuramyl-(pentapeptide)pyrophosphoryl-undecaprenol N-acetylglucosamine transferase | Undecaprenyl-diphospho-N-acetylmuramoyl-L-alanyl-gamma-D-glutamyl-L-lysyl-D-alanyl-D-alanine + UDP-N-acetyl-alpha-D-glucosamine(2-) → proton + Undecaprenyl-diphospho-N-acetylmuramoyl-(N-acetylglucosamine)-L-alanyl-gamma-D-glutamyl-L-lysyl-D-alanyl-D-alanine + UDP | cytosol | 2.4.1.227 | ERR2221381.contigs.RAST.CDS.1559 | -
GLNSP2: glutamine synthetase (uaaGgla) | ATP + Ammonium + Undecaprenyl-diphospho-N-acetylmuramoyl-(N-acetylglucosamine)-L-alanyl-gamma-D-glutamyl-L-lysyl-D-alanyl-D-alanine → ADP + proton + hydrogenphosphate + Undecaprenyl-diphospho-N-acetylmuramoyl-(N-acetylglucosamine)-L-alanyl-D-isoglutaminyl-L-lysyl-D-alanyl-D-alanine | cytosol | 6.3.1.2 | ERR2221381.contigs.RAST.CDS.3238 | -
PAPPT3: phospho-N-acetylmuramoyl-pentapeptide-transferase (meso-2,6-diaminopimelate) | Undecaprenyl phosphate + UDP-N-acetylmuramoyl-L-alanyl-D-glutamyl-meso-2,6-diaminopimeloyl-D-alanyl-D-alanine → Undecaprenyl-diphospho-N-acetylmuramoyl-L-alanyl-D-glutamyl-meso-2,6-diaminopimeloyl-D-alanyl-D-alanine + UMP | cytosol | 2.7.8.13 | ERR2221381.contigs.RAST.CDS.95 | -
UAGPT3: UDP-N-acetylglucosamine-N-acetylmuramyl-(pentapeptide)pyrophosphoryl-undecaprenol N-acetylglucosamine transferase | UDP-N-acetyl-alpha-D-glucosamine(2-) + Undecaprenyl-diphospho-N-acetylmuramoyl-L-alanyl-D-glutamyl-meso-2,6-diaminopimeloyl-D-alanyl-D-alanine → proton + Undecaprenyl-diphospho-N-acetylmuramoyl-(N-acetylglucosamine)-L-ala-D-glu-meso-2,6-diaminopimeloyl-D-ala-D-ala + UDP | cytosol | 2.4.1.227 | ERR2221381.contigs.RAST.CDS.1559 | -
GLNSP3: glutamine synthetase (uaagmda) | ATP + Ammonium + Undecaprenyl-diphospho-N-acetylmuramoyl-(N-acetylglucosamine)-L-ala-D-glu-meso-2,6-diaminopimeloyl-D-ala-D-ala → ADP + proton + hydrogenphosphate + Undecaprenyl-diphospho-N-acetylmuramoyl-(N-acetylglucosamine)-L-alanyl-D-glutaminyl-meso-2,6-diaminopimeloyl-D-alanyl-D-alanine | cytosol | 6.3.1.2 | ERR2221381.contigs.RAST.CDS.3238 | -
PEPGLY: Peptidoglycan subunit synthesis | Peptidoglycan polymer (n-1 subunits) + proton + Undecaprenyl-diphospho-N-acetylmuramoyl-(N-acetylglucosamine)-L-ala-D-glu-meso-2,6-diaminopimeloyl-D-ala-D-ala → Peptidoglycan polymer (n subunits) + Carbon dioxide + Undecaprenyl diphosphate | cytosol | - | ERR2221381.contigs.RAST.CDS.2872 | -
UDCPDP: undecaprenyl-diphosphatase | Water + Undecaprenyl diphosphate → proton + hydrogenphosphate + Undecaprenyl phosphate | cytosol | 3.6.1.27 | ERR2221381.contigs.RAST.CDS.2854 | -
TECAGE: Teichoic acid glucose substituted export | Peptidoglycan polymer (n-1 subunits) + Prenol-45n teichoic acid-glucose substituted ⇌ glycerol teichoic acid (n=45), linked, glucose substituted + Undecaprenyl phosphate | cytosol | - | ERR2221381.contigs.RAST.CDS.2049 and ERR2221381.contigs.RAST.CDS.2048 | -
TECAUE: Teichoic acid unsubstituted export | Peptidoglycan polymer (n-1 subunits) + Prenol-45n teichoic acid ⇌ glycerol teichoic acid (n=45), linked, unsubstituted + Undecaprenyl phosphate | cytosol | - | ERR2221381.contigs.RAST.CDS.2049 and ERR2221381.contigs.RAST.CDS.2048 | -
PGPGT: Polyglycerol-phosphate alpha-glucosyltransferase | Prenol-45n teichoic acid + 45 UDPglucose ⇌ 45 proton + Prenol-45n teichoic acid-glucose substituted + 45 UDP | cytosol | - | ERR2221381.contigs.RAST.CDS.1984 | -
G1PACT: glucosamine-1-phosphate N-acetyltransferase | Acetyl-CoA + D-Glucosamine 1-phosphate → N-Acetyl-D-glucosamine 1-phosphate + Coenzyme A + proton | cytosol | 2.3.1.157 | ERR2221381.contigs.RAST.CDS.1152 and ERR2221381.contigs.RAST.CDS.1152 | -
GLNSP1: glutamine synthetase (uaaAgld) | ATP + Ammonium + Undecaprenyl-diphospho-N-acetylmuramoyl-(N-acetylglucosamine)-L-alanyl-D-glutamyl-L-lysyl-D-alanyl-D-alanine → ADP + proton + hydrogenphosphate + Undecaprenyl-diphospho-N-acetylmuramoyl-(N-acetylglucosamine)-L-alanyl-D-glutaminyl-L-lysyl-D-alanyl-D-alanine | cytosol | 6.3.1.2 | ERR2221381.contigs.RAST.CDS.3238 | -
HDG3PACT: Hexadecanoyl(palmitoyl)-glycerol-3-phosphate O-acyltransferase | Glycerol 3-phosphate + fa6coa,Iso-C16:0 CoA Isohexadecanoyl-CoA ⇌ 1-hexadecanoyl-sn-glycerol 3-phosphate + Coenzyme A | cytosol | - | ERR2221381.contigs.RAST.CDS.1778 and unknown gene | -
IHDUDPMG: isoheptadecanoyl-UDP-glucosyltransferase (monoglucosyl) | 1,2-Diisoheptadecanoyl-sn-glycerol + UDPglucose ⇌ proton + Monoglucosyl-1,2 diisoheptadecanoylglycerol + UDP | cytosol | - | ERR2221381.contigs.RAST.CDS.3531 | -
IHDUDPG: isoheptadecanoyl-UDP-glucosyltransferase (diglucosyl) | Monoglucosyl-1,2 diisoheptadecanoylglycerol + UDPglucose ⇌ Diglucosyl-1,2 diisoheptadecanoylglycerol + proton + UDP | cytosol | - | ERR2221381.contigs.RAST.CDS.3531 | -
IPDUDPMG: isopentadecanoyl-UDP-glucosyltransferase (monoglucosyl) | 1,2-Diisopentadecanoyl-sn-glycerol + UDPglucose ⇌ proton + Monoglucosyl-1,2 diisopentadecanoylglycerol + UDP | cytosol | - | ERR2221381.contigs.RAST.CDS.3531 | -
IPDUDPG: isopentadecanoyl-UDP-glucosyltransferase (diglucosyl) | Monoglucosyl-1,2 diisopentadecanoylglycerol + UDPglucose ⇌ Diglucosyl-1,2 diisopentadecanoylglycerol + proton + UDP | cytosol | - | ERR2221381.contigs.RAST.CDS.3531 | -
ITDUDPMG: isotetradecanoyl-UDP-glucosyltransferase (monoglucosyl) | 1,2-Diisotetradecanoyl-sn-glycerol + UDPglucose ⇌ proton + Monoglucosyl-1,2 diisotetradecanoylglycerol + UDP | cytosol | - | ERR2221381.contigs.RAST.CDS.3531 | -
ITDUDPG: isotetradecanoyl-UDP-glucosyltransferase (diglucosyl) | Monoglucosyl-1,2 diisotetradecanoylglycerol + UDPglucose ⇌ Diglucosyl-1,2 diisotetradecanoylglycerol + proton + UDP | cytosol | - | ERR2221381.contigs.RAST.CDS.3531 | -
IXDUDPMG: isohexadecanoyl-UDP-glucosyltransferase (monoglucosyl) | 1,2-Diisohexadecanoyl-sn-glycerol + UDPglucose ⇌ proton + Monoglucosyl-1,2 diisohexadecanoylglycerol + UDP | cytosol | - | ERR2221381.contigs.RAST.CDS.3531 | -
IXDUDPG: isohexadecanoyl-UDP-glucosyltransferase (diglucosyl) | Monoglucosyl-1,2 diisohexadecanoylglycerol + UDPglucose ⇌ Diglucosyl-1,2 diisohexadecanoylglycerol + proton + UDP | cytosol | - | ERR2221381.contigs.RAST.CDS.3531 | -
MUDPMGT: Myristoyl-UDP-glucosyltransferase monoglucosyl | 1,2-Diacyl-sn-glycerol (ditetradecanoyl, n-C14:0) + UDPglucose ⇌ proton + Monoglucosyl-1,2 dimyristoylglycerol + UDP | cytosol | - | ERR2221381.contigs.RAST.CDS.3531 | -
MUDPDGT: Myristoyl-UDP-glucosyltransferase diglucosyl | Monoglucosyl-1,2 dimyristoylglycerol + UDPglucose ⇌ Diglucosyl-1,2 dimyristoylglycerol + proton + UDP | cytosol | - | ERR2221381.contigs.RAST.CDS.3531 | -
PGAMT: phosphoglucosamine mutase | D-Glucosamine 1-phosphate ⇌ D-Glucosamine 6-phosphate | cytosol | 5.4.2.10 | ERR2221381.contigs.RAST.CDS.2727 | -
PUDPMGT: Palmitoyl-UDP-glucosyltransferase monoglucosyl | 1,2-Diacyl-sn-glycerol (dihexadecanoyl, n-C16:0) + UDPglucose ⇌ proton + Monoglucosyl-1,2 dipalmitoylglycerol + UDP | cytosol | - | ERR2221381.contigs.RAST.CDS.3531 | -
PUDPDGT: Palmitoyl-UDP-glucosyltransferase diglucosyl | Monoglucosyl-1,2 dipalmitoylglycerol + UDPglucose ⇌ Diglucosyl-1,2 dipalmitoylglycerol + proton + UDP | cytosol | - | ERR2221381.contigs.RAST.CDS.3531 | -
SGAT: Stearoyl-glycerol-3-phosphate O-acyltransferase | Glycerol 3-phosphate + Stearoyl-CoA (n-C18:0CoA) → 1-octadecanoyl-sn-glycerol 3-phosphate + Coenzyme A | cytosol | - | ERR2221381.contigs.RAST.CDS.1778 and unknown gene | -
SUDPMGT: Stearoyl-UDP-glucosyltransferase monoglucosyl | 1,2-Diacyl-sn-glycerol (dioctadecanoyl, n-C18:0) + UDPglucose → proton + Monoglucosyl-1,2 distearoylglycerol + UDP | cytosol | - | ERR2221381.contigs.RAST.CDS.3531 | -
SUDPDGT: Stearoyl-UDP-glucosyltransferase diglucosyl | Monoglucosyl-1,2 distearoylglycerol + UDPglucose → Diglucosyl-1,2 distearoylglycerol + proton + UDP | cytosol | - | ERR2221381.contigs.RAST.CDS.3531 | -
TDG3PACT: Tetradecanoyl-CoA(myristoyl)-glycerol-3-phosphate O-acyltransferase | Glycerol 3-phosphate + Tetradecanoyl-CoA (n-C14:0CoA) ⇌ 1-tetradecanoyl-sn-glycerol 3-phosphate + Coenzyme A | cytosol | - | unknown gene and ERR2221381.contigs.RAST.CDS.1778 | -
TDPDRE: DTDP-4-Dehydrorhamnose 3, 5-Epimerase | dTDP-4-dehydro-6-deoxy-alpha-D-glucose(2-) → dTDP-4-dehydro-6-deoxy-L-mannose(2-) | cytosol | 5.1.3.13 | ERR2221381.contigs.RAST.CDS.1307 | -
TECA2S140: Myristoyl-lipoteichoic acid synthesis n=24 linked glucose substituted | Myristoyllipoteichoic acid (n=24), linked, unsubstituted + 24 UDPglucose ⇌ 24 proton + Myristoyllipoteichoic acid (n=24), linked, glucose substituted + 24 UDP | cytosol | - | ERR2221381.contigs.RAST.CDS.1984 | -
TECA2S160: Palmitoyl-lipoteichoic acid synthesis n=24 linked glucose substituted | Palmitoyllipoteichoic acid (n=24), linked, unsubstituted + 24 UDPglucose ⇌ 24 proton + Palmitoyllipoteichoic acid (n=24), linked, glucose substituted + 24 UDP | cytosol | - | ERR2221381.contigs.RAST.CDS.1984 | -
TECA2S180: Stearoyl-lipoteichoic acsd synthesis n=24 linked glucose substituted | Stearoyllipoteichoic acid (n=24), linked, unsubstituted + 24 UDPglucose ⇌ 24 proton + Stearoyllipoteichoic acid (n=24), linked, glucose substituted + 24 UDP | cytosol | - | ERR2221381.contigs.RAST.CDS.1984 | -
TECA2SAI15: Anteisopentadecanoyl-lipoteichoic acid synthesis n=24 linked glucose substituted | Anteisopentadecanoyllipoteichoic acid (n=24), linked, unsubstituted + 24 UDPglucose ⇌ Anteisopentadecanoyllipoteichoic acid (n=24), linked, glucose substituted + 24 proton + 24 UDP | cytosol | - | ERR2221381.contigs.RAST.CDS.1984 | -
TECA2SAI17: Anteisoheptadecanoyl-lipoteichoic acid synthesis n=24 linked glucose substituted | Anteisoheptadecanoyllipoteichoic acid (n=24), linked, unsubstituted + 24 UDPglucose ⇌ Anteisoheptadecanoyllipoteichoic acid (n=24), linked, glucose substituted + 24 proton + 24 UDP | cytosol | - | ERR2221381.contigs.RAST.CDS.1984 | -
TECA2SI14: Isotetradecanoyl-lipoteichoic acid synthesis n=24 linked glucose substituted | Isotetradecanoyllipoteichoic acid (n=24), linked, unsubstituted + 24 UDPglucose ⇌ 24 proton + Isotetradecanoyllipoteichoic acid (n=24), linked, glucose substituted + 24 UDP | cytosol | - | ERR2221381.contigs.RAST.CDS.1984 | -
TECA2SI15: Isopentadecanoyl-lipoteichoic acid synthesis n=24 linked glucose substituted | Isopentadecanoyllipoteichoic acid (n=24), linked, unsubstituted + 24 UDPglucose ⇌ 24 proton + Isopentadecanoyllipoteichoic acid (n=24), linked, glucose substituted + 24 UDP | cytosol | - | ERR2221381.contigs.RAST.CDS.1984 | -
TECA2SI16: Isohexadecanoyl-lipoteichoic acid synthesis n=24 linked glucose substituted | Isohexadecanoyllipoteichoic acid (n=24), linked, unsubstituted + 24 UDPglucose ⇌ 24 proton + Isohexadecanoyllipoteichoic acid (n=24), linked, glucose substituted + 24 UDP | cytosol | - | ERR2221381.contigs.RAST.CDS.1984 | -
TECA2SI17: Isoheptadecanoyl-lipoteichoic acid synthesis n=24 linked glucose substituted | Isoheptadecanoyllipoteichoic acid (n=24), linked, unsubstituted + 24 UDPglucose ⇌ 24 proton + Isoheptadecanoyllipoteichoic acid (n=24), linked, glucose substituted + 24 UDP | cytosol | - | ERR2221381.contigs.RAST.CDS.1984 | -
TECA3S140: Myristoyl-lipoteichoic acid synthesis n=24 unlinked D-alanine substituted | 24 D-alanine + 24 ATP + Myristoyllipoteichoic acid (n=24), linked, unsubstituted → 24 AMP + 24 Water + Myristoyllipoteichoic acid (n=24), linked, D-alanine substituted + 24 Diphosphate | cytosol | - | ERR2221381.contigs.RAST.CDS.2372 | -
TECA3S160: Palmitoyl-lipoteichoic acid synthesis n=24 unlinked D-alanine substituted | 24 D-alanine + 24 ATP + Palmitoyllipoteichoic acid (n=24), linked, unsubstituted → 24 AMP + 24 Water + Palmitoyllipoteichoic acid (n=24), linked, D-alanine substituted + 24 Diphosphate | cytosol | - | ERR2221381.contigs.RAST.CDS.2372 | -
TECA3S180: Stearoyl-lipoteichoic acid synthesis n=24 unlinked D-alanine substituted | 24 D-alanine + 24 ATP + Stearoyllipoteichoic acid (n=24), linked, unsubstituted → 24 AMP + 24 Water + 24 Diphosphate + Stearoyllipoteichoic acid (n=24), linked, D-alanine substituted | cytosol | - | ERR2221381.contigs.RAST.CDS.2372 | -
TECA3SAI15: Anteisopentadecanoyl-lipoteichoic acid synthesis n=24 unlinked D-alanine substituted | Anteisopentadecanoyllipoteichoic acid (n=24), linked, unsubstituted + 24 D-alanine + 24 ATP → Anteisopentadecanoyllipoteichoic acid (n=24), linked, D-alanine substituted + 24 AMP + 24 Water + 24 Diphosphate | cytosol | - | ERR2221381.contigs.RAST.CDS.2372 | -
TECA3SAI17: Anteisoheptadecanoyl-lipoteichoic acid synthesis n=24 unlinked D-alanine substituted | Anteisoheptadecanoyllipoteichoic acid (n=24), linked, unsubstituted + 24 D-alanine + 24 ATP → Anteisoheptadecanoyllipoteichoic acid (n=24), linked, D-alanine substituted + 24 AMP + 24 Water + 24 Diphosphate | cytosol | - | ERR2221381.contigs.RAST.CDS.2372 | -
TECA3SI14: Isotetradecanoyl-lipoteichoic acid synthesis n=24 unlinked D-alanine substituted | 24 D-alanine + 24 ATP + Isotetradecanoyllipoteichoic acid (n=24), linked, unsubstituted → 24 AMP + 24 Water + Isotetradecanoyllipoteichoic acid (n=24), linked, D-alanine substituted + 24 Diphosphate | cytosol | - | ERR2221381.contigs.RAST.CDS.2372 | -
TECA3SI15: Isopentadecanoyl-lipoteichoic acid synthesis n=24 unlinked D-alanine substituted | 24 D-alanine + 24 ATP + Isopentadecanoyllipoteichoic acid (n=24), linked, unsubstituted → 24 AMP + 24 Water + Isopentadecanoyllipoteichoic acid (n=24), linked, D-alanine substituted + 24 Diphosphate | cytosol | - | ERR2221381.contigs.RAST.CDS.2372 | -
TECA3SI16: Isohexadecanoyl-lipoteichoic acid synthesis n=24 unlinked D-alanine substituted | 24 D-alanine + 24 ATP + Isohexadecanoyllipoteichoic acid (n=24), linked, unsubstituted → 24 AMP + 24 Water + Isohexadecanoyllipoteichoic acid (n=24), linked, D-alanine substituted + 24 Diphosphate | cytosol | - | ERR2221381.contigs.RAST.CDS.2372 | -
TECA3SI17: Isoheptadecanoyl-lipoteichoic acid synthesis n=24 unlinked D-alanine substituted | 24 D-alanine + 24 ATP + Isoheptadecanoyllipoteichoic acid (n=24), linked, unsubstituted → 24 AMP + 24 Water + Isoheptadecanoyllipoteichoic acid (n=24), linked, D-alanine substituted + 24 Diphosphate | cytosol | - | ERR2221381.contigs.RAST.CDS.2372 | -
TECA5S140: myristoyl-lipoteichoic acid synthesis (n=24), linked, N-acetylglucosamine substituted | Myristoyllipoteichoic acid (n=24), linked, unsubstituted + 24 UDP-N-acetyl-alpha-D-glucosamine(2-) ⇌ 24 proton + Myristoyllipoteichoic acid (n=24), linked, N-acetyl-D-glucosamine + 24 UDP | cytosol | 2.7.8.- | ERR2221381.contigs.RAST.CDS.3668 | -
TECA5S160: palmitoyl-lipoteichoic acid synthesis (n=24), linked, N-acetylglucosamine substituted | Palmitoyllipoteichoic acid (n=24), linked, unsubstituted + 24 UDP-N-acetyl-alpha-D-glucosamine(2-) ⇌ 24 proton + Palmitoyllipoteichoic acid (n=24), linked, N-acetyl-D-glucosamine + 24 UDP | cytosol | 2.7.8.- | ERR2221381.contigs.RAST.CDS.3668 | -
TECA5S180: stearoyl-lipoteichoic acid synthesis (n=24), linked, N-acetylglucosamine substituted | Stearoyllipoteichoic acid (n=24), linked, unsubstituted + 24 UDP-N-acetyl-alpha-D-glucosamine(2-) ⇌ 24 proton + Stearoyllipoteichoic acid (n=24), linked, N-acetyl-D-glucosamine + 24 UDP | cytosol | 2.7.8.- | ERR2221381.contigs.RAST.CDS.3668 | -
TECA5SAI15: anteisopentadecanoyl-lipoteichoic acid synthesis (n=24), linked, N-acetylglucosamine substituted | Anteisopentadecanoyllipoteichoic acid (n=24), linked, unsubstituted + 24 UDP-N-acetyl-alpha-D-glucosamine(2-) ⇌ Anteisopentadecanoyllipoteichoic acid (n=24), linked, N-acetyl-D-glucosamine + 24 proton + 24 UDP | cytosol | 2.7.8.- | ERR2221381.contigs.RAST.CDS.3668 | -
TECA5SAI17: anteisoheptadecanoyl-lipoteichoic acid synthesis (n=24), linked, N-acetylglucosamine substituted | Anteisoheptadecanoyllipoteichoic acid (n=24), linked, unsubstituted + 24 UDP-N-acetyl-alpha-D-glucosamine(2-) ⇌ Anteisoheptadecanoyllipoteichoic acid (n=24), linked, N-acetyl-D-glucosamine + 24 proton + 24 UDP | cytosol | 2.7.8.- | ERR2221381.contigs.RAST.CDS.3668 | -
TECA5SI14: isotetradecanoyl-lipoteichoic acid synthesis (n=24), linked, N-acetylglucosamine substituted | Isotetradecanoyllipoteichoic acid (n=24), linked, unsubstituted + 24 UDP-N-acetyl-alpha-D-glucosamine(2-) ⇌ 24 proton + Isotetradecanoyllipoteichoic acid (n=24), linked, N-acetyl-D-glucosamine + 24 UDP | cytosol | 2.7.8.- | ERR2221381.contigs.RAST.CDS.3668 | -
TECA5SI15: isopentadecanoyl-lipoteichoic acid synthesis (n=24), linked, N-acetylglucosamine substituted | Isopentadecanoyllipoteichoic acid (n=24), linked, unsubstituted + 24 UDP-N-acetyl-alpha-D-glucosamine(2-) ⇌ 24 proton + Isopentadecanoyllipoteichoic acid (n=24), linked, N-acetyl-D-glucosamine + 24 UDP | cytosol | 2.7.8.- | ERR2221381.contigs.RAST.CDS.3668 | -
TECA5SI16: isohexadecanoyl-lipoteichoic acid synthesis (n=24), linked, N-acetylglucosamine substituted | Isohexadecanoyllipoteichoic acid (n=24), linked, unsubstituted + 24 UDP-N-acetyl-alpha-D-glucosamine(2-) ⇌ 24 proton + Isohexadecanoyllipoteichoic acid (n=24), linked, N-acetyl-D-glucosamine + 24 UDP | cytosol | 2.7.8.- | ERR2221381.contigs.RAST.CDS.3668 | -
TECA5SI17: isoheptadecanoyl-lipoteichoic acid synthesis (n=24), linked, N-acetylglucosamine substituted | Isoheptadecanoyllipoteichoic acid (n=24), linked, unsubstituted + 24 UDP-N-acetyl-alpha-D-glucosamine(2-) ⇌ 24 proton + Isoheptadecanoyllipoteichoic acid (n=24), linked, N-acetyl-D-glucosamine + 24 UDP | cytosol | 2.7.8.- | ERR2221381.contigs.RAST.CDS.3668 | -
UAPGR: UDP-N-acetylenolpyruvoylglucosamine reductase | proton + Nicotinamide adenine dinucleotide phosphate - reduced + UDP-N-acetyl-3-O-(1-carboxyvinyl)-D-glucosamine → Nicotinamide adenine dinucleotide phosphate + UDP-N-acetylmuramate | cytosol | 1.1.1.158 | ERR2221381.contigs.RAST.CDS.1305 | -
UAMAS: UDP-N-acetylmuramoyl-L-alanine synthetase | L-alanine + ATP + UDP-N-acetylmuramate → ADP + proton + hydrogenphosphate + UDP-N-acetylmuramoyl-L-alanine | cytosol | 6.3.2.8 | ERR2221381.contigs.RAST.CDS.1155 | -
UAMAGS: UDP-N-acetylmuramoyl-L-alanyl-D-glutamate synthetase | ATP + D-Glutamate + UDP-N-acetylmuramoyl-L-alanine → ADP + proton + hydrogenphosphate + UDP-N-acetylmuramoyl-L-alanyl-D-glutamate | cytosol | 6.3.2.9 | ERR2221381.contigs.RAST.CDS.50 | -
UAAGDS: UDP-N-acetylmuramoyl-L-alanyl-D-glutamyl-meso-2,6-diaminopimelate synthetase | meso-2,6-Diaminoheptanedioate + ATP + UDP-N-acetylmuramoyl-L-alanyl-D-glutamate → ADP + proton + hydrogenphosphate + UDP-N-acetylmuramoyl-L-alanyl-D-gamma-glutamyl-meso-2,6-diaminopimelate | cytosol | 6.3.2.13 | ERR2221381.contigs.RAST.CDS.93 | -
UGMDDS: UDP-N-acetylmuramoyl-L-alanyl-D-glutamyl-meso-2,6-diaminopimeloyl-D-alanyl-D-alanine synthetase | D-Alanyl-D-alanine + ATP + UDP-N-acetylmuramoyl-L-alanyl-D-gamma-glutamyl-meso-2,6-diaminopimelate → ADP + proton + hydrogenphosphate + UDP-N-acetylmuramoyl-L-alanyl-D-glutamyl-meso-2,6-diaminopimeloyl-D-alanyl-D-alanine | cytosol | 6.3.2.15 | - | -
UDCPDPS: Undecaprenyl diphosphate synthase | Farnesyl diphosphate + 8 Isopentenyl diphosphate → 8 Diphosphate + Undecaprenyl diphosphate | cytosol | 2.5.1.31 | ERR2221381.contigs.RAST.CDS.2338 or ERR2221381.contigs.RAST.CDS.1803 | -
URFGTT | 2-Octaprenyl-6-methoxy-1,4-benzoquinone + S-Adenosyl-L-methionine → 2-Octaprenyl-3-methyl-6-methoxy-1,4-benzoquinone + S-Adenosyl-L-homocysteine + proton | cytosol | 2.1.1.- | ERR2221381.contigs.RAST.CDS.3154 or ERR2221381.contigs.RAST.CDS.1911 | -